A KEGG organism pathway
Organism: Alteromonas mediterranea MED64 (Prokaryotes > Bacteria > other Gammaproteobacteria > Alteromonas)
The steps and any description are KEGG's general ones. This genome's genes are matched to them by orthology.

Genes
* I533_04445: UDP-phosphate alpha-N-acetylglucosaminyl 1-phosphate transferase [K02851; EC 2.7.8.33, 2.7.8.35]

The pathway described above: O-Antigen repeat unit biosynthesis - Alteromonas mediterranea MED64
KEGG pathway amag00542
Class: Metabolism > Glycan biosynthesis and metabolism
